One subsystem of SRR9219977.asm1 (Gibbons-Lab/2021_microbiome_course_data), a genome-scale metabolic model of an organism or community that the file does not name: 8 reactions and 2 genes.
The model file names no subsystems; reactions are grouped by the subsystem or pathway that their identifiers have in BiGG, VMH, KEGG or MetaCyc, so a group may be only a fragment of its pathway.

- H2O + NADH -> (R)-NADHX in the cytosol. NADH hydratase, encoded by k141_253_107 (can also be spontaneous).
- Adenosine 5'-(3-{5-[(2S)-5-carbamoyl-2-hydroxy-3,4-dihydropyridin-1-yl]-5-deoxy-?-D-ribofuranosyl} dihydrogen diphosphate) <-> (R)-NADHX in the cytosol. NADHX epimerase, encoded by k141_114_348.
- H2O + NADH -> Adenosine 5'-(3-{5-[(2S)-5-carbamoyl-2-hydroxy-3,4-dihydropyridin-1-yl]-5-deoxy-?-D-ribofuranosyl} dihydrogen diphosphate) in the cytosol. NADH hydratase, encoded by k141_253_107 (can also be spontaneous).
- ADP + Adenosine 5'-(3-{5-[(2S)-5-carbamoyl-2-hydroxy-3,4-dihydropyridin-1-yl]-5-deoxy-?-D-ribofuranosyl} dihydrogen diphosphate) -> AMP + H+ + NADH + Phosphate in the cytosol. NADHX dehydratase, encoded by k141_114_348.
- H2O + NADPH -> (R)-NADPHX in the cytosol. NADPH hydratase, encoded by k141_253_107 (can also be spontaneous).
- (R)-NADPHX <-> (S)-NADPHX in the cytosol. NADPHX epimerase, encoded by k141_114_348.
- ADP + (S)-NADPHX -> AMP + H+ + NADPH + Phosphate in the cytosol. NADPHX dehydratase, encoded by k141_114_348.
- H2O + NADPH -> (S)-NADPHX in the cytosol. NADPH hydratase, encoded by k141_253_107 (can also be spontaneous).

Subsystem: Metabolite Repair